KBase model GCF_000019685.1, a genome-scale metabolic model of Borrelia duttonii Ly: subsystems with one or two reactions
The model file names no subsystems; reactions are grouped by the subsystem or pathway that their identifiers have in BiGG, VMH, KEGG or MetaCyc, so a group may be only a fragment of its pathway.

S-adenosyl-L-methionine cycle I
1. S-ribosylhomocysteine lyase, EC 4.4.1.21
   S-Ribosylhomocysteine => Homocysteine + 4-5-dihydroxy-2-3-pentanedione  (cytosol)
   Genes: BDU_RS01850

glycerol-3-phosphate to cytochrome bo oxidase electron transfer
1. sn-glycerol 3-phosphate:ubiquinone-8 oxidoreductase, EC 1.1.5.3, 1.1.99.5
   Glycerol-3-phosphate + Ubiquinone-8 => Glycerone-phosphate + Ubiquinol-8  (cytosol)
   Genes: BDU_RS01215
2. anaerobic glycerol-3-phosphate dehydrogenase, EC 1.1.5.3, 1.1.99.5
   Glycerol-3-phosphate + 2-Demethylmenaquinone 8 => Glycerone-phosphate + 2-Demethylmenaquinol 8  (cytosol)
   Genes: BDU_RS01215

Taurine and hypotaurine metabolism
1. ATP:acetate phosphotransferase, EC 2.7.2.1, 2.7.2.15
   ATP + Acetate <=> ADP + Acetylphosphate  (cytosol)
   Genes: BDU_RS03115
2. acetyl-CoA:phosphate acetyltransferase, EC 2.3.1.8
   Phosphate + Acetyl-CoA <=> CoA + Acetylphosphate  (cytosol)
   Genes: BDU_RS02935

Transport, Vacuolar
1. H2Ot5
   H2O [cytosol] => H2O [extracellular space]

glycerol degradation I
1. glycerol transport in/out via diffusion reversible
   Glycerol [cytosol] <=> Glycerol [extracellular space]
   Genes: BDU_RS01195

Carbon fixation in photosynthetic organisms
1. Sedoheptulose 1,7-bisphosphate D-glyceraldehyde-3-phosphate-lyase, EC 4.1.2.-, 4.1.2.13
   Sedoheptulose 1,7-bisphosphate <=> Glycerone-phosphate + D-Erythrose4-phosphate  (cytosol)
   Genes: BDU_RS02200
2. D-fructose-6-phosphate D-erythrose-4-phosphate-lyase (adding phosphate; acetyl-phosphate-forming), EC 4.1.2.22
   Phosphate + D-fructose-6-phosphate => H2O + Acetylphosphate + D-Erythrose4-phosphate  (cytosol)

Synthesis and degradation of ketone bodies
1. acetyl-CoA:acetoacetyl-CoA C-acetyltransferase (thioester-hydrolysing, carboxymethyl-forming), EC 2.3.3.10, 4.1.3.5
   H2O + Acetyl-CoA + Acetoacetyl-CoA => CoA + H+ + HMG-CoA  (cytosol)
   Genes: BDU_RS03415
2. succinyl-CoA:acetoacetate CoA-transferase, EC 2.8.3.5
   Succinate + Acetoacetyl-CoA => Succinyl-CoA + Acetoacetate  (cytosol)

Galactose metabolism
1. ATP:D-tagatose-6-phosphate 1-phosphotransferase, EC 2.7.1.11, 2.7.1.144, 2.7.1.56
   ATP + D-Tagatose 6-phosphate <=> ADP + H+ + D-Tagatose 1,6-biphosphate  (cytosol)
   Genes: BDU_RS03155

superoxide radicals degradation
1. Superoxide:superoxide oxidoreductase, EC 1.15.1.1
   2 H+ + 2 O2- => O2 + H2O2  (cytosol)
   Genes: BDU_RS00765

Lysine degradation
1. 6-Amino-2-oxohexanoate cyclation
   2-Oxo-6-aminocaproate => H2O + H+ + delta1-Piperideine-2-carboxylate  (cytosol)

Methane metabolism
1. D-fructose-1,6-bisphosphate D-glyceraldehyde-3-phosphate-lyase (glycerone-phosphate-forming), EC 4.1.2.13
   D-fructose-1,6-bisphosphate <=> Glycerone-phosphate + Glyceraldehyde3-phosphate  (cytosol)
   Genes: BDU_RS02200

rubber biosynthesis
1. Farnesyl diphosphate:Isopentenyl diphosphate farnesyl cistransferase, EC 2.5.1.-
   Isopentenyldiphosphate + Farnesyldiphosphate => PPi + H+ + trans,trans,cis-Geranylgeranyl diphosphate  (cytosol)
   Genes: BDU_RS00610

Glutathione metabolism
1. L-cysteinylglycine dipeptidase, EC 3.4.11.1, 3.4.11.2, 3.4.11.23
   H2O + Cys-Gly <=> Glycine + L-Cysteine  (cytosol)
   Genes: BDU_RS00535 or BDU_RS03025
2. glutathione gamma-glutamylaminopeptidase, EC 2.3.2.2, 3.4.19.13
   L-Glutamate + Cys-Gly => H2O + GSH  (cytosol)

heterolactic fermentation
1. rxn11040, EC 1.1.1.343, 1.1.1.44
   NAD + 6-Phospho-D-gluconate <=> NADH + CO2 + D-Ribulose5-phosphate  (cytosol)
   Genes: BDU_RS02800

D-Alanine metabolism
1. alanine racemase, EC 5.1.1.1
   L-Alanine <=> D-Alanine  (cytosol)
   Genes: BDU_RS00790
2. D-AlanineD-Alanine ligase (ADP-forming), EC 6.3.2.4
   ATP + 2 D-Alanine => ADP + Phosphate + H+ + Ala-Ala  (cytosol)

Transport, extracellular
1. L-lactate reversible transport via proton symport
   H+ [extracellular space] + L-Lactate [extracellular space] <=> H+ [cytosol] + L-Lactate [cytosol]
   Genes: BDU_RS03010

Butanoate metabolism
1. Acetoacetate:CoA ligase (AMP-forming), EC 6.2.1.16
   ATP + CoA + Acetoacetate => PPi + AMP + H+ + Acetoacetyl-CoA  (cytosol)
   Genes: BDU_RS02955 and BDU_RS00700

aerobic respiration I (cytochrome c)
1. dihydronicotinamide adenine dinucleotide-coenzyme Q reductase, EC 1.6.5.2, 1.6.5.3, 1.6.5.9
   NADH + H+ + Ubiquinone-8 => NAD + Ubiquinol-8  (cytosol)
   Genes: BDU_RS03640

Glycerolipid metabolism
1. ATP:glycerol 3-phosphotransferase, EC 2.7.1.30
   ATP + Glycerol <=> ADP + H+ + Glycerol-3-phosphate  (cytosol)
   Genes: BDU_RS01200

long-chain fatty acid activation
1. acyl-coenzyme A ligase, EC 6.2.1.3
   ATP + CoA + ocdca => PPi + AMP + H+ + strcoa  (cytosol)
   Genes: BDU_RS02955 and BDU_RS00700
2. acyl-coenzyme A ligase, EC 6.2.1.3
   ATP + CoA + Myristic acid => PPi + AMP + H+ + Myristoyl-CoA  (cytosol)
   Genes: BDU_RS02955 and BDU_RS00700

Channel-type facilitator
1. potassium transport out via proton antiport, EC 2.A.37.-.-
   H+ [extracellular space] + K+ [cytosol] <=> H+ [cytosol] + K+ [extracellular space]
   Genes: BDU_RS03620 or BDU_RS03625

Nucleotide Metabolism
1. adenylate kinase (Inorganic triphosphate)
   AMP + Triphosphate <=> ADP + PPi  (cytosol)
   Genes: BDU_RS02040

pentose phosphate pathway (oxidative branch) I
1. D-glucose-6-phosphate:NADP+ 1-oxidoreductase, EC 1.1.1.363, 1.1.1.49
   NADP + D-glucose-6-phosphate <=> NADPH + H+ + 6-phospho-D-glucono-1-5-lactone  (cytosol)
   Genes: BDU_RS03185

Fatty acid activation
1. fatty-acid--CoA ligase (octadecenoate)
   ATP + CoA + octadecenoate => PPi + AMP + Octadecenoyl-CoA  (cytosol)
   Genes: BDU_RS02955 and BDU_RS00700

Alternate Carbon Metabolism
1. Amylomaltase (maltohexaose), EC 2.4.1.25
   Maltose + Maltohexaose <=> D-Glucose + Maltoheptaose  (cytosol)
   Genes: BDU_RS00815
2. allantoate amidohydrolase, EC 3.5.3.9
   CO2 + 2 NH3 + Ureidoglycolate => 2 H2O + 2 H+ + Allantoate  (cytosol)

Lipid A-core biosynthesis (E. coli K-12)
1. heptosyltransferase I (LPS core synthesis), EC 2.4.-.-
   3 H+ + kdo2-lipid a + ADP-L-glycero-D-manno-heptose => ADP + heptosyl-kdo2-lipidA  (cytosol)
2. heptosyltransferase II (LPS core synthesis), EC 2.-.-.-
   ADP-L-glycero-D-manno-heptose + heptosyl-kdo2-lipidA => ADP + heptosyl-heptosyl-kdo2-lipidA  (cytosol)

Teichoic acid biosynthesis
1. trans-hexaprenyltranstransferase, EC 2.5.1.-, 2.5.1.30
   Isopentenyldiphosphate + all-trans-Hexaprenyl diphosphate => PPi + H+ + all-trans-Heptaprenyl diphosphate  (cytosol)

Citric Acid Cycle
1. fumarate reductase, EC 1.3.99.1
   Fumarate + 2-Demethylmenaquinol 8 => Succinate + 2-Demethylmenaquinone 8  (cytosol)

Cell Envelope Biosynthesis
1. acyl-[acyl-carrier-protein] synthetase  (n-C16:1), EC 6.2.1.20
   ATP + ACP + hexadecenoate => PPi + AMP + 2 H+ + Hexadecenoyl-ACP  (cytosol)

superpathway of chorismate metabolism
1. 1,4-dihydroxy-2-naphthoate octaprenyltransferase, EC 2.5.1.74
   1-4-Dihydroxy-2-naphthoate + Farnesylfarnesylgeraniol => CO2 + PPi + 2-Demethylmenaquinol 8  (cytosol)
2. GTP 7,8-8,9-dihydrolase, EC 3.5.4.16
   H2O + GTP => Formate + H+ + 7,8-Dihydroneopterin 3'-triphosphate  (cytosol)

Central Metabolism
1. 2-oxoglutarate synthase (rev), EC 1.2.7.3
   CO2 + H+ + Succinyl-CoA + Reducedferredoxin => CoA + 2-Oxoglutarate + Oxidizedferredoxin  (cytosol)

superpathway of branched chain amino acid biosynthesis
1. ketol-acid reductoisomerase (2-Acetolactate), EC 1.1.1.86
   NADPH + H+ + 2-Aceto-2-hydroxybutanoate => NADP + 2,3-Dihydroxy-3-methylvalerate  (cytosol)

Fatty Acid Metabolism
1. stearoyl-CoA desaturase (n-C18:0CoA -> n-C18:1CoA)
   2 H2O + NADP + Octadecenoyl-CoA => NADPH + O2 + 2 H+ + strcoa  (cytosol)
2. Fatty acid oxidation (n-C16:1)
   7 NADH + PPi + AMP + 8 Acetyl-CoA + 2 H+ + 6 FADH2 => 7 H2O + ATP + 7 NAD + 8 CoA + 6 FAD + hexadecenoate  (cytosol)

superpathway of phospholipid biosynthesis I (bacteria)
1. acyl-CoA:sn-glycerol-3-phosphate 1-O-acyltransferase, EC 2.3.1.15
   Glycerol-3-phosphate + strcoa => CoA + 1-octadecanoyl-sn-glycerol 3-phosphate  (cytosol)

Benzoate degradation
1. 4-hydroxybenzoate,NADPH:oxygen oxidoreductase (3-hydroxylating), EC 1.14.13.2, 1.14.13.33
   H2O + NADP + Protocatechuate => NADPH + O2 + H+ + 4-Hydroxybenzoate  (cytosol)
2. 3,4-dihydroxybenzoate carboxy-lyase (catechol-forming), EC 4.1.1.63
   H+ + Protocatechuate => CO2 + Catechol  (cytosol)

Tyrosine metabolism
1. L-Tyrosine:oxygen oxidoreductase (deaminating), EC 1.4.3.2
   NH3 + H2O2 + p-hydroxyphenylpyruvate => H2O + O2 + L-Tyrosine  (cytosol)
2. L-tyrosine phenol-lyase (deaminating; pyruvate-forming), EC 4.1.99.2
   NH3 + Pyruvate + Phenol => H2O + L-Tyrosine  (cytosol)

Citrate cycle (TCA cycle)
1. (S)-malate hydro-lyase (fumarate-forming), EC 4.2.1.2
   L-Malate => H2O + Fumarate  (cytosol)
2. Pyruvate:carbon-dioxide ligase (ADP-forming), EC 6.4.1.1
   ATP + Pyruvate + H2CO3 => ADP + Phosphate + Oxaloacetate + H+  (cytosol)

Ascorbate and aldarate metabolism
1. 2-dehydro-3-deoxy-L-pentonate glycolaldehyde-lyase (pyruvate-forming), EC 4.1.2.18, 4.1.2.28
   Pyruvate + Glycolaldehyde => 2-Dehydro-3-deoxy-L-pentonate  (cytosol)
2. 2-Dehydro-3-deoxy-L-arabinonate hydro-lyase, EC 4.2.1.141, 4.2.1.43
   2-Dehydro-3-deoxy-L-pentonate => H2O + 2,5-Dioxopentanoate  (cytosol)

L-malate degradation I
1. malolactic enzyme, EC 4.1.1.101
   CO2 + L-Lactate => H+ + L-Malate  (cytosol)

Xylene degradation
1. propanal:NAD+ oxidoreductase (CoA-acylating), EC 1.2.1.-, 1.2.1.87
   NAD + CoA + Propanal => NADH + H+ + Propionyl-CoA  (cytosol)

Nucleotides and nucleic acids
1. uricase, EC 1.7.3.3
   CO2 + H2O2 + H+ + Allantoin => 2 H2O + O2 + Urate  (cytosol)

Sulfur metabolism
1. L-homocysteine hydrogen-sulfide-lyase (deaminating; 2-oxobutanoate-forming), EC 4.4.1.2
   NH3 + H+ + 2-Oxobutyrate + H2S => H2O + Homocysteine  (cytosol)

hydrogen oxidation III (anaerobic, NADP)
1. hydrogen:NADP+ oxidoreductase, EC 1.12.1.3
   NADPH + H+ => NADP + H2  (cytosol)

UTP and CTP dephosphorylation II
1. ATP diphosphohydrolase (phosphate-forming), EC 3.6.1.5
   2 Phosphate + 3 H+ + UMP => 2 H2O + UTP  (cytosol)

Threonine and Lysine Metabolism
1. diaminopimelate dehydrogenase
   NADPH + NH3 + 2 H+ + tetrahydrodipicolinate => NADP + meso-2,6-Diaminopimelate  (cytosol)

L-lysine biosynthesis I
1. L-Aspartate-4-semialdehyde hydro-lyase (adding pyruvate and cyclizing), EC 4.2.1.52
   Pyruvate + L-Aspartate4-semialdehyde => 2 H2O + H+ + Dihydrodipicolinate  (cytosol)

Biosynthesis of vancomycin group antibiotics
1. 4-hydroxyphenylpyruvate:oxygen oxidoreductase (decarboxylating), EC 1.13.11.46
   CO2 + (S)-4-Hydroxymandelate => O2 + p-hydroxyphenylpyruvate  (cytosol)

D-arabinose degradation II
1. D-arabinose aldose-ketose-isomerase, EC 5.3.1.3
   D-Ribulose => D-Arabinose  (cytosol)

Valine, leucine, and isoleucine metabolism
1. 3-isopropylmalate dehydrogenase
   NAD + 2-Isopropylmalate => NADH + CO2 + 4MOP  (cytosol)

Nucleotide Salvage Pathway
1. GTP diphosphohydrolase
   2 Phosphate + 3 H+ + GMP => 2 H2O + GTP  (cytosol)

Membrane Lipid Metabolism
1. 3-hydroxy-myristoyl-ACP synthesis
   NADPH + Dodecanoyl-ACP + Malonyl-acyl-carrierprotein- => NADP + CO2 + HMA + ACP  (cytosol)

Phenylalanine metabolism
1. rxn00970
   NADH + Acetate + 2 H+ + 4-Hydroxybenzoate => 2 H2O + NAD + 4-Coumarate  (cytosol)
2. L-phenylalanine ammonia-lyase (trans-cinnamate-forming), EC 4.3.1.24, 4.3.1.25, 4.3.1.5
   NH3 + (E)-Cinnamate => L-Phenylalanine  (cytosol)

Fatty acid synthesis
1. Fatty acid biosynthesis (n-C18:0)
   8 H2O + 16 NADP + 7 CO2 + 7 ACP + Octadecanoyl-ACP => 16 NADPH + 15 H+ + Acetoacetyl-ACP + 7 Malonyl-acyl-carrierprotein-  (cytosol)